De Novo Triacylglycerol Biosynthesis TG(15:0/20:5(5Z,8Z,11Z,14Z,17Z)/22:5(4Z,7Z,10Z,13Z,16Z)) (SMP0065072, PW066082)

Organism: Mus musculus
Category: Metabolic

Description
A triglyceride (TG, triacylglycerol, TAG, or triacylglyceride) is an ester derived from glycerol and three fatty acids. Triglycerides are the main constituents of body fat in humans and other animals, as well as vegetable fat. They are also present in the blood to enable the bidirectional transference of adipose fat and blood glucose from the liver, and are a major component of human skin oils (Wikipedia). De novo biosynthesis of triglycerides is also known as the phosphatidic acid pathway, and it is mainly associated with the liver and adipose tissue. All membrane-localized enzymes are coloured dark green in the image. First, dihydroxyacetone phosphate (or glycerone phosphate) from glycolysis is used by the cytosolic enzyme glycerol-3-phosphate dehydrogenase [NAD(+)] to synthesize sn-glycerol 3-phosphate. Second, the mitochondrial outer membrane enzyme glycerol-3-phosphate acyltransferase esterifies an acyl-group to the sn-1 position of sn-glycerol 3-phosphate to form 1-acyl-sn-glycerol 3-phosphate (lysophosphatidic acid or LPA). The next three steps are localized to the endoplasmic reticulum membrane. The enzyme 1-acyl-sn-glycerol-3-phosphate acyltransferase converts LPA into phosphatidic acid (1,2-diacyl-sn-glycerol 3-phosphate) by esterifying an acyl-group to the sn-2 position of the glycerol backbone. Next, magnesium-dependent phosphatidate phosphatase catalyzes the conversion of phosphatidic acid into diacylglycerol. Last, the enzyme diacylglycerol O-acyltransferase synthesizes triacylglycerol from diacylglycerol and a fatty acyl-CoA.

Reactions
1. NADH + Dihydroxyacetone phosphate + Hydrogen Ion => NAD + Glycerol 3-phosphate; catalysed by Glycerol-3-phosphate dehydrogenase [NAD(+)], cytoplasmic (Gpd1)
2. Pentadecanoyl-CoA + Glycerol 3-phosphate => Coenzyme A + LPA(15:0/0:0); catalysed by Glycerol-3-phosphate acyltransferase 1, mitochondrial (Gpam)
3. Transport: LPA(15:0/0:0) [Mitochondrial Outer Membrane] => LPA(15:0/0:0) [Endoplasmic Reticulum Membrane]
4. Eicosapentaenoyl-CoA + LPA(15:0/0:0) => Coenzyme A + PA(15:0/20:5(5Z,8Z,11Z,14Z,17Z)); catalysed by 1-acyl-sn-glycerol-3-phosphate acyltransferase beta (Agpat2)
5. Water + PA(15:0/20:5(5Z,8Z,11Z,14Z,17Z)) => DG(15:0/20:5(5Z,8Z,11Z,14Z,17Z)/0:0) + Phosphate; catalysed by Phosphatidate phosphatase LPIN1 (Lpin1)
6. DG(15:0/20:5(5Z,8Z,11Z,14Z,17Z)/0:0) + Osbondoyl-CoA => Coenzyme A + TG(15:0/20:5(5Z,8Z,11Z,14Z,17Z)/22:5(4Z,7Z,10Z,13Z,16Z)); catalysed by Diacylglycerol O-acyltransferase 1 (Dgat1)

Linked pathways
Glycolysis via Dihydroxyacetone phosphate

Proteins
Diacylglycerol O-acyltransferase 1 (Dgat1, Q9Z2A7); Glycerol-3-phosphate acyltransferase 1, mitochondrial (Gpam, Q61586); Phosphatidate phosphatase LPIN1 (Lpin1, Q91ZP3); 1-acyl-sn-glycerol-3-phosphate acyltransferase beta (Agpat2, Q8K3K7); Glycerol-3-phosphate dehydrogenase [NAD(+)], cytoplasmic (Gpd1, P13707)

Metabolites
Coenzyme A; DG(15:0/20:5(5Z,8Z,11Z,14Z,17Z)/0:0); Dihydroxyacetone phosphate; Eicosapentaenoyl-CoA; Glycerol 3-phosphate; Hydrogen Ion; LPA(15:0/0:0); NAD; NADH; Osbondoyl-CoA; PA(15:0/20:5(5Z,8Z,11Z,14Z,17Z)); Pentadecanoyl-CoA; Phosphate; TG(15:0/20:5(5Z,8Z,11Z,14Z,17Z)/22:5(4Z,7Z,10Z,13Z,16Z)); Water